Nucleotide metabolism - Chlamydia trachomatis IU824
KEGG pathway ctri01232
Organism: Chlamydia trachomatis IU824 (Prokaryotes > Bacteria > Chlamydiota > Chlamydia)
Genes are placed on KEGG's reference pathway by orthology. The organism may not use every step.
Class: Pathway map

Deoxyribonucleotide biosynthesis, ADP/GDP/CDP/UDP => dATP/dGTP/dCTP/dUTP (module M00053, complete in this genome)
1) ADP => dADP. dADP + Thioredoxin disulfide + H2O <=> Thioredoxin + ADP (R02017, EC 1.17.4.1). Catalysed by ribonucleoside-diphosphate reductase alpha chain: nrdA (BN197_8401); ribonucleoside-diphosphate reductase beta chain: nrdB (BN197_8411).
2) dADP <=> dATP. ATP + dADP <=> ADP + dATP (R01137, EC 2.7.4.6). Catalysed by nucleoside-diphosphate kinase: ndk (BN197_5081).
3) New starting compound: GDP => dGDP. dGDP + Thioredoxin disulfide + H2O <=> GDP + Thioredoxin (R02019, EC 1.17.4.1). Catalysed by ribonucleoside-diphosphate reductase alpha chain: nrdA; ribonucleoside-diphosphate reductase beta chain: nrdB.
4) dGDP <=> dGTP. ATP + dGDP <=> ADP + dGTP (R01857, EC 2.7.4.6). Catalysed by nucleoside-diphosphate kinase: ndk.
5) New starting compound: CDP => dCDP. dCDP + Thioredoxin disulfide + H2O <=> Thioredoxin + CDP (R02024, EC 1.17.4.1). Catalysed by ribonucleoside-diphosphate reductase alpha chain: nrdA; ribonucleoside-diphosphate reductase beta chain: nrdB.
6) dCDP <=> dCTP. ATP + dCDP <=> ADP + dCTP (R02326, EC 2.7.4.6). Catalysed by nucleoside-diphosphate kinase: ndk.
7) New starting compound: UDP <=> dUDP. dUDP + Thioredoxin disulfide + H2O <=> Thioredoxin + UDP (R02018, EC 1.17.4.1). Catalysed by ribonucleoside-diphosphate reductase alpha chain: nrdA; ribonucleoside-diphosphate reductase beta chain: nrdB.
8) dUDP <=> dUTP. ATP + dUDP <=> ADP + dUTP (R02331, EC 2.7.4.6). Catalysed by nucleoside-diphosphate kinase: ndk.

Pyrimidine ribonucleotide biosynthesis, UMP => UDP/UTP,CDP/CTP (module M00052, complete in this genome)
1) UMP <=> UDP. ATP + UMP <=> ADP + UDP (R00158, EC 2.7.4.22). Catalysed by uridylate kinase: pyrH (BN197_6881).
2) UDP <=> UTP. ATP + UDP <=> ADP + UTP (R00156, EC 2.7.4.6). Catalysed by nucleoside-diphosphate kinase: ndk.
3) UTP => CTP. ATP + UTP + Ammonia <=> ADP + Orthophosphate + CTP (R00571, EC 6.3.4.2). Catalysed by CTP synthase: pyrG (BN197_1821). Alternatively: ATP + UTP + L-Glutamine + H2O <=> ADP + Orthophosphate + CTP + L-Glutamate (R00573, EC 6.3.4.2). Catalysed by CTP synthase: pyrG.
4) CTP <=> CDP. ATP + CDP <=> ADP + CTP (R00570, EC 2.7.4.6). Catalysed by nucleoside-diphosphate kinase: ndk.

Pyrimidine deoxyribonucleotide biosynthesis, UDP => dTTP (module M00938, partly present)
1) UDP <=> dUDP. Reaction R02018 (nrdA, nrdB), as in step 7 of module M00053.
2) dUDP <=> dUTP. Reaction R02331 (ndk), as in step 8 of module M00053.
3) dUTP => dUMP. dUTP + H2O <=> dUMP + Diphosphate (R02100, EC 3.6.1.23). Catalysed by dUTP diphosphatase: dut (BN197_2921).
4) dUMP => dTMP. Reaction R02101 or R06613. No gene is listed for this step.
5) dTMP => dTDP. ATP + dTMP <=> ADP + dTDP (R02094, EC 2.7.4.9). Catalysed by dTMP kinase: tdk (BN197_1871).
6) dTDP <=> dTTP. ATP + dTDP <=> ADP + dTTP (R02093, EC 2.7.4.6). Catalysed by nucleoside-diphosphate kinase: ndk.

Adenine ribonucleotide degradation, AMP => Urate (module M00958, partly present)
1) AMP => IMP. Reaction R00181. No gene is listed for this step.
2) IMP => Inosine. IMP + H2O <=> Inosine + Orthophosphate (R01126, EC 3.1.3.5). Catalysed by 5'/3'-nucleotidase: surE (BN197_2171).
3) From the substrate of step 1: AMP => Adenosine. AMP + H2O <=> Adenosine + Orthophosphate (R00183, EC 3.1.3.5). Catalysed by 5'/3'-nucleotidase: surE.
4) Adenosine => Inosine. Adenosine + H2O <=> Inosine + Ammonia (R01560, EC 3.5.4.4). Catalysed by purine-nucleoside/S-methyl-5'-thioadenosine phosphorylase / adenosine deaminase: BN197_0571.
5) Inosine <=> Hypoxanthine. Inosine + Orthophosphate <=> Hypoxanthine + alpha-D-Ribose 1-phosphate (R01863, EC 2.4.2.1). Catalysed by purine-nucleoside/S-methyl-5'-thioadenosine phosphorylase / adenosine deaminase: BN197_0571.
6) Hypoxanthine => Xanthine. Reaction R01768 or R01769. No gene is listed for this step.
7) Xanthine => Urate. Reaction R02103 or R02107. No gene is listed for this step.

Adenine ribonucleotide biosynthesis, IMP => ADP,ATP (module M00049, partly present)
1) IMP => N6-(1,2-Dicarboxyethyl)-AMP. Reaction R01135. No gene is listed for this step.
2) N6-(1,2-Dicarboxyethyl)-AMP => AMP. Reaction R01083. No gene is listed for this step.
3) AMP <=> ADP. ATP + AMP <=> 2 ADP (R00127, EC 2.7.4.3). Catalysed by adenylate kinase: adk (BN197_1291).
4) ADP <=> ATP. ATP + NDP <=> ADP + Nucleoside triphosphate (R00331, EC 2.7.4.6). Catalysed by nucleoside-diphosphate kinase: ndk.

Guanine ribonucleotide biosynthesis, IMP => GDP,GTP (module M00050, partly present)
1) IMP => Xanthosine 5'-phosphate. Reaction R01130. No gene is listed for this step.
2) Xanthosine 5'-phosphate => GMP. Reaction R01230 or R01231. No gene is listed for this step.
3) GMP <=> GDP. ATP + GMP <=> ADP + GDP (R00332, EC 2.7.4.8). Catalysed by guanylate kinase: gmk (BN197_0301).
4) GDP <=> GTP. ATP + GDP <=> ADP + GTP (R00330, EC 2.7.4.6). Catalysed by nucleoside-diphosphate kinase: ndk.

Guanine ribonucleotide degradation, GMP => Urate (module M00959, partly present)
1) GMP => Guanosine. GMP + H2O <=> Guanosine + Orthophosphate (R01227, EC 3.1.3.5). Catalysed by 5'/3'-nucleotidase: surE.
2) Guanosine <=> Guanine. Guanosine + Orthophosphate <=> Guanine + alpha-D-Ribose 1-phosphate (R02147, EC 2.4.2.1). Catalysed by purine-nucleoside/S-methyl-5'-thioadenosine phosphorylase / adenosine deaminase: BN197_0571.
3) Guanine => Xanthine. Reaction R01676. No gene is listed for this step.
4) Xanthine => Urate. Reaction R02103 or R02107. No gene is listed for this step.

Further reactions
  AMP => Adenine. AMP + H2O <=> Adenine + D-Ribose 5-phosphate (R00182, EC 3.2.2.4). Catalysed by AMP nucleosidase: amn (BN197_7611).
  dGMP => Deoxyguanosine. dGMP + H2O <=> Deoxyguanosine + Orthophosphate (R01968, EC 3.1.3.5). Catalysed by 5'/3'-nucleotidase: surE.
  dGMP <=> dGDP. ATP + dGMP <=> ADP + dGDP (R02090, EC 2.7.4.8). Catalysed by guanylate kinase: gmk.
  UMP => Uridine. UMP + H2O <=> Uridine + Orthophosphate (R00963, EC 3.1.3.5). Catalysed by 5'/3'-nucleotidase: surE.
  CMP => Cytidine. CMP + H2O <=> Cytidine + Orthophosphate (R00511, EC 3.1.3.5). Catalysed by 5'/3'-nucleotidase: surE.
  CMP <=> CDP. ATP + CMP <=> ADP + CDP (R00512, EC 2.7.4.25). Catalysed by CMP/dCMP kinase: cmk (BN197_4591).
  dUMP => dUDP. ATP + dUMP <=> ADP + dUDP (R02098, EC 2.7.4.9). Catalysed by dTMP kinase: tdk.
  dUMP => Deoxyuridine. dUMP + H2O <=> Deoxyuridine + Orthophosphate (R02102, EC 3.1.3.5). Catalysed by 5'/3'-nucleotidase: surE.
  dCMP => Deoxycytidine. dCMP + H2O <=> Deoxycytidine + Orthophosphate (R01664, EC 3.1.3.5). Catalysed by 5'/3'-nucleotidase: surE.
  dCMP <=> dCDP. ATP + dCMP <=> ADP + dCDP (R01665, EC 2.7.4.25). Catalysed by CMP/dCMP kinase: cmk.
  dCTP => dUTP. dCTP + H2O <=> dUTP + Ammonia (R02325, EC 3.5.4.13). Catalysed by dCTP deaminase: dcd (BN197_0391).
  dTMP => Thymidine. dTMP + H2O <=> Thymidine + Orthophosphate (R01569, EC 3.1.3.5). Catalysed by 5'/3'-nucleotidase: surE.
  dTTP => dTMP. dTTP + H2O <=> dTMP + Diphosphate (R11323, EC 3.6.1.-). Catalysed by nucleoside triphosphate pyrophosphatase: BN197_3521.
  Adenosine <=> Adenine. Adenosine + Orthophosphate <=> Adenine + alpha-D-Ribose 1-phosphate (R01561, EC 2.4.2.1). Catalysed by purine-nucleoside/S-methyl-5'-thioadenosine phosphorylase / adenosine deaminase: BN197_0571.
  Xanthosine 5'-phosphate => Xanthosine. Xanthosine 5'-phosphate + H2O <=> Xanthosine + Orthophosphate (R02719, EC 3.1.3.5). Catalysed by 5'/3'-nucleotidase: surE.
  UTP => UMP. UTP + H2O <=> UMP + Diphosphate (R00662, EC 3.6.1.-). Catalysed by nucleoside triphosphate pyrophosphatase: BN197_3521.
  CTP => CMP. CTP + H2O <=> CMP + Diphosphate (R00515, EC 3.6.1.-). Catalysed by nucleoside triphosphate pyrophosphatase: BN197_3521.
  XTP => Xanthosine 5'-phosphate. XTP + H2O <=> Xanthosine 5'-phosphate + Diphosphate (R02720, EC 3.6.1.66). Catalysed by XTP/dITP diphosphohydrolase: BN197_6141.
  dIDP <=> dITP. ATP + dIDP <=> ADP + dITP (R03530, EC 2.7.4.6). Catalysed by nucleoside-diphosphate kinase: ndk.
  dITP => 2'-Deoxyinosine 5'-phosphate. dITP + H2O <=> 2'-Deoxyinosine 5'-phosphate + Diphosphate (R03531, EC 3.6.1.66). Catalysed by XTP/dITP diphosphohydrolase: BN197_6141.
  2'-Deoxyinosine 5'-phosphate => Deoxyinosine. 2'-Deoxyinosine 5'-phosphate + H2O <=> Deoxyinosine + Orthophosphate (R12958, EC 3.1.3.5). Catalysed by 5'/3'-nucleotidase: surE.
  IDP <=> ITP. ATP + IDP <=> ADP + ITP (R00722, EC 2.7.4.6). Catalysed by nucleoside-diphosphate kinase: ndk.
  dAMP <=> dADP. ATP + dAMP <=> ADP + dADP (R01547, EC 2.7.4.3). Catalysed by adenylate kinase: adk.
  dAMP => Deoxyadenosine. dAMP + H2O <=> Deoxyadenosine + Orthophosphate (R02088, EC 3.1.3.5). Catalysed by 5'/3'-nucleotidase: surE.

Modules complete in this genome
  Pyrimidine ribonucleotide biosynthesis, UMP => UDP/UTP,CDP/CTP (M00052)
  Deoxyribonucleotide biosynthesis, ADP/GDP/CDP/UDP => dATP/dGTP/dCTP/dUTP (M00053)
